One subsystem of Path2Models BMID000000140663, a genome-scale metabolic model of Mycobacterium tuberculosis H37Rv: 2 reactions and 1 gene.
The model assigns no subsystems; reactions are grouped by the KEGG pathway of their KEGG reaction, so a group may be only a fragment of its pathway. Arrows are two-way because the pipeline did not curate directions.

reaction | equation | compartment | EC | gene rule | PMID
sterol,NADPH:oxygen oxidoreductase (14-methyl cleaving) | 4 H2O + formate + 3 NADP(+) + 4α-methyl-5α-ergosta-8,14,24(28)-trien-3β-ol <=> 2 H(+) + obtusifoliol + 3 dioxygen + 3 NADPH | intracellular | 1.14.13.70 | cyp51 [Rv0764c] | -
Lanosterol,NADPH:oxygen oxidoreductase (14-methyl cleaving) | 2 H(+) + 3 dioxygen + lanosterol + 3 NADPH <=> 4,4-dimethyl-5alpha-cholesta-8,14,24-trien-3beta-ol + 4 H2O + formate + 3 NADP(+) | intracellular | 1.14.13.70 | cyp51 [Rv0764c] | -

Subsystem: Steroid biosynthesis